# Fatty acid metabolism - Paraphotobacterium marinum
KEGG pathway pmai01212
Organism: Paraphotobacterium marinum (Prokaryotes > Bacteria > other Gammaproteobacteria > Paraphotobacterium)
Projected from a reference pathway through KEGG orthologs, so not all of it need apply to this organism.
Class: Pathway map

[Fatty acid biosynthesis, elongation (module M00083, complete in this genome)]
(1) Acetyl-[acyl-carrier protein] + Malonyl-[acyl-carrier protein] => Acetoacetyl-[acp]. Acetyl-[acyl-carrier protein] + Malonyl-[acyl-carrier protein] <=> Acetoacetyl-[acp] + CO2 + Acyl-carrier protein (R04355, EC 2.3.1.179, 2.3.1.41). Catalysed by 3-oxoacyl-[acyl-carrier-protein] synthase I: CF386_11500; 3-oxoacyl-[acyl-carrier-protein] synthase II: CF386_11515, CF386_12070.
(2) Acetoacetyl-[acp] => (3R)-3-Hydroxybutanoyl-[acyl-carrier protein]. (3R)-3-Hydroxybutanoyl-[acyl-carrier protein] + NADP+ <=> Acetoacetyl-[acp] + NADPH + H+ (R04533, EC 1.1.1.100). Catalysed by 3-oxoacyl-[acyl-carrier protein] reductase: fabG (CF386_00450), fabG (CF386_07650), CF386_11510, CF386_12315.
(3) (3R)-3-Hydroxybutanoyl-[acyl-carrier protein] => But-2-enoyl-[acyl-carrier protein]. (3R)-3-Hydroxybutanoyl-[acyl-carrier protein] <=> But-2-enoyl-[acyl-carrier protein] + H2O (R04428, EC 4.2.1.59). Catalysed by 3-hydroxyacyl-[acyl-carrier protein] dehydratase / trans-2-decenoyl-[acyl-carrier protein] isomerase: CF386_06960; 3-hydroxyacyl-[acyl-carrier-protein] dehydratase: fabZ (CF386_01370).
(4) But-2-enoyl-[acyl-carrier protein] => Butyryl-[acp]. Butyryl-[acp] + NAD+ <=> But-2-enoyl-[acyl-carrier protein] + NADH + H+ (R04429, EC 1.3.1.9). Catalysed by enoyl-[acyl-carrier protein] reductase / trans-2-enoyl-CoA reductase (NAD+): CF386_06205.
(5) Butyryl-[acp] + Malonyl-[acyl-carrier protein] => 3-Oxohexanoyl-[acp]. Butyryl-[acp] + Malonyl-[acyl-carrier protein] <=> 3-Oxohexanoyl-[acp] + CO2 + Acyl-carrier protein (R04952, EC 2.3.1.179, 2.3.1.41). Catalysed by 3-oxoacyl-[acyl-carrier-protein] synthase I: CF386_11500; 3-oxoacyl-[acyl-carrier-protein] synthase II: CF386_11515, CF386_12070.
(6) 3-Oxohexanoyl-[acp] => (3R)-3-Hydroxyhexanoyl-[acyl-carrier protein]. (3R)-3-Hydroxyhexanoyl-[acyl-carrier protein] + NADP+ <=> 3-Oxohexanoyl-[acp] + NADPH + H+ (R04953, EC 1.1.1.100). Catalysed by 3-oxoacyl-[acyl-carrier protein] reductase: fabG, CF386_11510, CF386_12315.
(7) (3R)-3-Hydroxyhexanoyl-[acyl-carrier protein] => trans-Hex-2-enoyl-[acp]. (3R)-3-Hydroxyhexanoyl-[acyl-carrier protein] <=> trans-Hex-2-enoyl-[acp] + H2O (R04954, EC 4.2.1.59). Catalysed by 3-hydroxyacyl-[acyl-carrier protein] dehydratase / trans-2-decenoyl-[acyl-carrier protein] isomerase: CF386_06960; 3-hydroxyacyl-[acyl-carrier-protein] dehydratase: fabZ.
(8) trans-Hex-2-enoyl-[acp] => Hexanoyl-[acp]. Hexanoyl-[acp] + NAD+ <=> trans-Hex-2-enoyl-[acp] + NADH + H+ (R04955, EC 1.3.1.9). Catalysed by enoyl-[acyl-carrier protein] reductase / trans-2-enoyl-CoA reductase (NAD+): CF386_06205.
(9) Hexanoyl-[acp] + Malonyl-[acyl-carrier protein] => 3-Oxooctanoyl-[acp]. Hexanoyl-[acp] + Malonyl-[acyl-carrier protein] <=> 3-Oxooctanoyl-[acp] + CO2 + Acyl-carrier protein (R04957, EC 2.3.1.179, 2.3.1.41). Catalysed by 3-oxoacyl-[acyl-carrier-protein] synthase I: CF386_11500; 3-oxoacyl-[acyl-carrier-protein] synthase II: CF386_11515, CF386_12070.
(10) 3-Oxooctanoyl-[acp] => (3R)-3-Hydroxyoctanoyl-[acyl-carrier protein]. (3R)-3-Hydroxyoctanoyl-[acyl-carrier protein] + NADP+ <=> 3-Oxooctanoyl-[acp] + NADPH + H+ (R04536, EC 1.1.1.100). Catalysed by 3-oxoacyl-[acyl-carrier protein] reductase: fabG, CF386_11510, CF386_12315.
(11) (3R)-3-Hydroxyoctanoyl-[acyl-carrier protein] => trans-Oct-2-enoyl-[acp]. (3R)-3-Hydroxyoctanoyl-[acyl-carrier protein] <=> trans-Oct-2-enoyl-[acp] + H2O (R04537, EC 4.2.1.59). Catalysed by 3-hydroxyacyl-[acyl-carrier protein] dehydratase / trans-2-decenoyl-[acyl-carrier protein] isomerase: CF386_06960; 3-hydroxyacyl-[acyl-carrier-protein] dehydratase: fabZ.
(12) trans-Oct-2-enoyl-[acp] => Octanoyl-[acp]. Octanoyl-[acp] + NAD+ <=> trans-Oct-2-enoyl-[acp] + NADH + H+ (R04958, EC 1.3.1.9). Catalysed by enoyl-[acyl-carrier protein] reductase / trans-2-enoyl-CoA reductase (NAD+): CF386_06205.
(13) Octanoyl-[acp] + Malonyl-[acyl-carrier protein] => 3-Oxodecanoyl-[acp]. Octanoyl-[acp] + Malonyl-[acyl-carrier protein] <=> 3-Oxodecanoyl-[acp] + CO2 + Acyl-carrier protein (R04960, EC 2.3.1.179, 2.3.1.41). Catalysed by 3-oxoacyl-[acyl-carrier-protein] synthase I: CF386_11500; 3-oxoacyl-[acyl-carrier-protein] synthase II: CF386_11515, CF386_12070.
(14) 3-Oxodecanoyl-[acp] => (3R)-3-Hydroxydecanoyl-[acyl-carrier protein]. (3R)-3-Hydroxydecanoyl-[acyl-carrier protein] + NADP+ <=> 3-Oxodecanoyl-[acp] + NADPH (R04534, EC 1.1.1.100). Catalysed by 3-oxoacyl-[acyl-carrier protein] reductase: fabG, CF386_11510, CF386_12315.
(15) (3R)-3-Hydroxydecanoyl-[acyl-carrier protein] => trans-Dec-2-enoyl-[acp]. (3R)-3-Hydroxydecanoyl-[acyl-carrier protein] <=> trans-Dec-2-enoyl-[acp] + H2O (R04535, EC 4.2.1.59). Catalysed by 3-hydroxyacyl-[acyl-carrier protein] dehydratase / trans-2-decenoyl-[acyl-carrier protein] isomerase: CF386_06960; 3-hydroxyacyl-[acyl-carrier-protein] dehydratase: fabZ.
(16) trans-Dec-2-enoyl-[acp] => Decanoyl-[acp]. Decanoyl-[acp] + NAD+ <=> trans-Dec-2-enoyl-[acp] + NADH + H+ (R04961, EC 1.3.1.9). Catalysed by enoyl-[acyl-carrier protein] reductase / trans-2-enoyl-CoA reductase (NAD+): CF386_06205.
(17) Decanoyl-[acp] + Malonyl-[acyl-carrier protein] => 3-Oxododecanoyl-[acp]. Decanoyl-[acp] + Malonyl-[acyl-carrier protein] <=> 3-Oxododecanoyl-[acp] + CO2 + Acyl-carrier protein (R04963, EC 2.3.1.179, 2.3.1.41). Catalysed by 3-oxoacyl-[acyl-carrier-protein] synthase I: CF386_11500; 3-oxoacyl-[acyl-carrier-protein] synthase II: CF386_11515, CF386_12070.
(18) 3-Oxododecanoyl-[acp] => (3R)-3-Hydroxydodecanoyl-[acyl-carrier protein]. (3R)-3-Hydroxydodecanoyl-[acyl-carrier protein] + NADP+ <=> 3-Oxododecanoyl-[acp] + NADPH + H+ (R04964, EC 1.1.1.100). Catalysed by 3-oxoacyl-[acyl-carrier protein] reductase: fabG, CF386_11510, CF386_12315.
(19) (3R)-3-Hydroxydodecanoyl-[acyl-carrier protein] => trans-Dodec-2-enoyl-[acp]. (3R)-3-Hydroxydodecanoyl-[acyl-carrier protein] <=> trans-Dodec-2-enoyl-[acp] + H2O (R04965, EC 4.2.1.59). Catalysed by 3-hydroxyacyl-[acyl-carrier protein] dehydratase / trans-2-decenoyl-[acyl-carrier protein] isomerase: CF386_06960; 3-hydroxyacyl-[acyl-carrier-protein] dehydratase: fabZ.
(20) trans-Dodec-2-enoyl-[acp] => Dodecanoyl-[acyl-carrier protein]. Dodecanoyl-[acyl-carrier protein] + NAD+ <=> trans-Dodec-2-enoyl-[acp] + NADH + H+ (R04724, EC 1.3.1.9). Catalysed by enoyl-[acyl-carrier protein] reductase / trans-2-enoyl-CoA reductase (NAD+): CF386_06205.
(21) Dodecanoyl-[acyl-carrier protein] + Malonyl-[acyl-carrier protein] => 3-Oxotetradecanoyl-[acp]. Dodecanoyl-[acyl-carrier protein] + Malonyl-[acyl-carrier protein] <=> 3-Oxotetradecanoyl-[acp] + CO2 + Acyl-carrier protein (R04726, EC 2.3.1.179, 2.3.1.41). Catalysed by 3-oxoacyl-[acyl-carrier-protein] synthase I: CF386_11500; 3-oxoacyl-[acyl-carrier-protein] synthase II: CF386_11515, CF386_12070.
(22) 3-Oxotetradecanoyl-[acp] => (3R)-3-Hydroxytetradecanoyl-[acyl-carrier protein]. (3R)-3-Hydroxytetradecanoyl-[acyl-carrier protein] + NADP+ <=> 3-Oxotetradecanoyl-[acp] + NADPH + H+ (R04566, EC 1.1.1.100). Catalysed by 3-oxoacyl-[acyl-carrier protein] reductase: fabG, CF386_11510, CF386_12315.
(23) (3R)-3-Hydroxytetradecanoyl-[acyl-carrier protein] => trans-Tetradec-2-enoyl-[acp]. (3R)-3-Hydroxytetradecanoyl-[acyl-carrier protein] <=> trans-Tetradec-2-enoyl-[acp] + H2O (R04568, EC 4.2.1.59). Catalysed by 3-hydroxyacyl-[acyl-carrier protein] dehydratase / trans-2-decenoyl-[acyl-carrier protein] isomerase: CF386_06960; 3-hydroxyacyl-[acyl-carrier-protein] dehydratase: fabZ.
(24) trans-Tetradec-2-enoyl-[acp] => Tetradecanoyl-[acp]. Tetradecanoyl-[acp] + NAD+ <=> trans-Tetradec-2-enoyl-[acp] + NADH + H+ (R04966, EC 1.3.1.9). Catalysed by enoyl-[acyl-carrier protein] reductase / trans-2-enoyl-CoA reductase (NAD+): CF386_06205.
(25) Tetradecanoyl-[acp] + Malonyl-[acyl-carrier protein] => 3-Oxohexadecanoyl-[acp]. Tetradecanoyl-[acp] + Malonyl-[acyl-carrier protein] <=> 3-Oxohexadecanoyl-[acp] + CO2 + Acyl-carrier protein (R04968, EC 2.3.1.179, 2.3.1.41). Catalysed by 3-oxoacyl-[acyl-carrier-protein] synthase I: CF386_11500; 3-oxoacyl-[acyl-carrier-protein] synthase II: CF386_11515, CF386_12070.
(26) 3-Oxohexadecanoyl-[acp] => (3R)-3-Hydroxypalmitoyl-[acyl-carrier protein]. (3R)-3-Hydroxypalmitoyl-[acyl-carrier protein] + NADP+ <=> 3-Oxohexadecanoyl-[acp] + NADPH + H+ (R04543, EC 1.1.1.100). Catalysed by 3-oxoacyl-[acyl-carrier protein] reductase: fabG, CF386_11510, CF386_12315.
(27) (3R)-3-Hydroxypalmitoyl-[acyl-carrier protein] => trans-Hexadec-2-enoyl-[acp]. (3R)-3-Hydroxypalmitoyl-[acyl-carrier protein] <=> trans-Hexadec-2-enoyl-[acp] + H2O (R04544, EC 4.2.1.59). Catalysed by 3-hydroxyacyl-[acyl-carrier protein] dehydratase / trans-2-decenoyl-[acyl-carrier protein] isomerase: CF386_06960; 3-hydroxyacyl-[acyl-carrier-protein] dehydratase: fabZ.
(28) trans-Hexadec-2-enoyl-[acp] => Hexadecanoyl-[acp]. Hexadecanoyl-[acp] + NAD+ <=> trans-Hexadec-2-enoyl-[acp] + NADH + H+ (R04969, EC 1.3.1.9). Catalysed by enoyl-[acyl-carrier protein] reductase / trans-2-enoyl-CoA reductase (NAD+): CF386_06205.

[Fatty acid biosynthesis, initiation (module M00082, complete in this genome)]
(1) Acetyl-CoA => Malonyl-CoA. ATP + Acetyl-CoA + HCO3- <=> ADP + Orthophosphate + Malonyl-CoA (R00742, EC 6.4.1.2). Catalysed by acetyl-CoA carboxylase, biotin carboxylase subunit: accC (CF386_03990); acetyl-CoA carboxylase carboxyl transferase subunit alpha: accA (CF386_01345); acetyl-CoA carboxylase carboxyl transferase subunit beta: accD (CF386_00890); acetyl-CoA carboxylase biotin carboxyl carrier protein: accB (CF386_03995).
(2) Malonyl-CoA => Malonyl-[acyl-carrier protein]. Malonyl-CoA + Acyl-carrier protein <=> CoA + Malonyl-[acyl-carrier protein] (R01626, EC 2.3.1.39). Catalysed by [acyl-carrier-protein] S-malonyltransferase: fabD (CF386_00455).
(3) From the substrate of step 1: Acetyl-CoA => Acetyl-[acyl-carrier protein]. Reaction R01624. No gene is listed for this step.
(4) Acetyl-[acyl-carrier protein] + Malonyl-[acyl-carrier protein] => Acetoacetyl-[acp]. Reaction R04355 (CF386_11500, CF386_11515, CF386_12070), as in step 1 of module M00083.
- Alternative to steps 3-4: Acetyl-CoA + Malonyl-[acyl-carrier protein] => Acetoacetyl-[acp]. Acetyl-CoA + Malonyl-[acyl-carrier protein] <=> Acetoacetyl-[acp] + CoA + CO2 (R10707, EC 2.3.1.180). Catalysed by 3-oxoacyl-[acyl-carrier-protein] synthase III: CF386_00460.

[beta-Oxidation (module M00087, partly present)]
(1) Palmitoyl-CoA => trans-Hexadec-2-enoyl-CoA. Palmitoyl-CoA + FAD <=> trans-Hexadec-2-enoyl-CoA + FADH2 (R01279, EC 1.3.99.-). Catalysed by acyl-CoA dehydrogenase: fadE (CF386_01250).
(2) trans-Hexadec-2-enoyl-CoA <=> (S)-3-Hydroxyhexadecanoyl-CoA. Reaction R04738. No gene is listed for this step.
(3) (S)-3-Hydroxyhexadecanoyl-CoA <=> 3-Oxopalmitoyl-CoA. Reaction R04737. No gene is listed for this step.
(4) 3-Oxopalmitoyl-CoA <=> Tetradecanoyl-CoA + Acetyl-CoA. Tetradecanoyl-CoA + Acetyl-CoA <=> CoA + 3-Oxopalmitoyl-CoA (R03991, EC 2.3.1.16). Catalysed by acetyl-CoA acyltransferase: CF386_05570.
(5) Tetradecanoyl-CoA => trans-Tetradec-2-enoyl-CoA. Tetradecanoyl-CoA + FAD <=> trans-Tetradec-2-enoyl-CoA + FADH2 (R03990, EC 1.3.99.-). Catalysed by acyl-CoA dehydrogenase: fadE.
(6) trans-Tetradec-2-enoyl-CoA <=> (S)-3-Hydroxytetradecanoyl-CoA. Reaction R04740. No gene is listed for this step.
(7) (S)-3-Hydroxytetradecanoyl-CoA <=> 3-Oxotetradecanoyl-CoA. Reaction R04739. No gene is listed for this step.
(8) 3-Oxotetradecanoyl-CoA <=> Lauroyl-CoA + Acetyl-CoA. Lauroyl-CoA + Acetyl-CoA <=> CoA + 3-Oxotetradecanoyl-CoA (R03858, EC 2.3.1.16). Catalysed by acetyl-CoA acyltransferase: CF386_05570.
(9) Lauroyl-CoA => 2-trans-Dodecenoyl-CoA. Lauroyl-CoA + FAD <=> 2-trans-Dodecenoyl-CoA + FADH2 (R03857, EC 1.3.99.-). Catalysed by acyl-CoA dehydrogenase: fadE.
(10) 2-trans-Dodecenoyl-CoA <=> (S)-3-Hydroxydodecanoyl-CoA. Reaction R04170. No gene is listed for this step.
(11) (S)-3-Hydroxydodecanoyl-CoA <=> 3-Oxododecanoyl-CoA. Reaction R04741. No gene is listed for this step.
(12) 3-Oxododecanoyl-CoA <=> Decanoyl-CoA + Acetyl-CoA. Decanoyl-CoA + Acetyl-CoA <=> CoA + 3-Oxododecanoyl-CoA (R04742, EC 2.3.1.16). Catalysed by acetyl-CoA acyltransferase: CF386_05570.
(13) Decanoyl-CoA => trans-Dec-2-enoyl-CoA. Decanoyl-CoA + FAD <=> trans-Dec-2-enoyl-CoA + FADH2 (R04754, EC 1.3.99.-). Catalysed by acyl-CoA dehydrogenase: fadE.
(14) trans-Dec-2-enoyl-CoA <=> (S)-Hydroxydecanoyl-CoA. Reaction R04744. No gene is listed for this step.
(15) (S)-Hydroxydecanoyl-CoA <=> 3-Oxodecanoyl-CoA. Reaction R04743. No gene is listed for this step.
(16) 3-Oxodecanoyl-CoA <=> Octanoyl-CoA + Acetyl-CoA. Octanoyl-CoA + Acetyl-CoA <=> CoA + 3-Oxodecanoyl-CoA (R03778, EC 2.3.1.16). Catalysed by acetyl-CoA acyltransferase: CF386_05570.
(17) Octanoyl-CoA => trans-Oct-2-enoyl-CoA. Octanoyl-CoA + FAD <=> trans-Oct-2-enoyl-CoA + FADH2 (R03777, EC 1.3.99.-). Catalysed by acyl-CoA dehydrogenase: fadE.
(18) trans-Oct-2-enoyl-CoA <=> (S)-3-Hydroxyoctanoyl-CoA. Reaction R04746. No gene is listed for this step.
(19) (S)-3-Hydroxyoctanoyl-CoA <=> 3-Oxooctanoyl-CoA. Reaction R04745. No gene is listed for this step.
(20) 3-Oxooctanoyl-CoA <=> Hexanoyl-CoA + Acetyl-CoA. Hexanoyl-CoA + Acetyl-CoA <=> CoA + 3-Oxooctanoyl-CoA (R04747, EC 2.3.1.16). Catalysed by acetyl-CoA acyltransferase: CF386_05570.
(21) Hexanoyl-CoA => trans-Hex-2-enoyl-CoA. Hexanoyl-CoA + FAD <=> trans-Hex-2-enoyl-CoA + FADH2 (R04751, EC 1.3.99.-). Catalysed by acyl-CoA dehydrogenase: fadE.
(22) trans-Hex-2-enoyl-CoA <=> (S)-Hydroxyhexanoyl-CoA. Reaction R04749. No gene is listed for this step.
(23) (S)-Hydroxyhexanoyl-CoA <=> 3-Oxohexanoyl-CoA. Reaction R04748. No gene is listed for this step.
(24) 3-Oxohexanoyl-CoA <=> Butanoyl-CoA + Acetyl-CoA. Acetyl-CoA + Butanoyl-CoA <=> CoA + 3-Oxohexanoyl-CoA (R01177, EC 2.3.1.16, 2.3.1.9). Catalysed by acetyl-CoA C-acetyltransferase: CF386_11585; acetyl-CoA acyltransferase: CF386_05570.
(25) Butanoyl-CoA <=> Crotonoyl-CoA. Butanoyl-CoA + FAD <=> FADH2 + Crotonoyl-CoA (R01175, EC 1.3.99.-). Catalysed by acyl-CoA dehydrogenase: fadE.
(26) Crotonoyl-CoA <=> (S)-3-Hydroxybutanoyl-CoA. Reaction R03026. No gene is listed for this step.
(27) (S)-3-Hydroxybutanoyl-CoA <=> Acetoacetyl-CoA. Reaction R01975. No gene is listed for this step.
(28) Acetoacetyl-CoA <=> Acetyl-CoA. 2 Acetyl-CoA <=> CoA + Acetoacetyl-CoA (R00238, EC 2.3.1.16, 2.3.1.9). Catalysed by acetyl-CoA C-acetyltransferase: CF386_11585; acetyl-CoA acyltransferase: CF386_05570.

[Further reactions]
- Hexadecanoic acid => Palmitoyl-CoA. ATP + Hexadecanoic acid + CoA <=> AMP + Palmitoyl-CoA + Diphosphate (R01280, EC 6.2.1.3). Catalysed by long-chain-fatty-acid---CoA ligase: CF386_12095.
- Hexadecanoyl-[acp] => 3-Oxostearoyl-[acp]. Hexadecanoyl-[acp] + Malonyl-[acyl-carrier protein] <=> 3-Oxostearoyl-[acp] + Acyl-carrier protein + CO2 (R07762, EC 2.3.1.179, 2.3.1.41). Catalysed by 3-oxoacyl-[acyl-carrier-protein] synthase I: CF386_11500; 3-oxoacyl-[acyl-carrier-protein] synthase II: CF386_11515, CF386_12070.
- 3-Oxostearoyl-[acp] => (3R)-3-Hydroxyoctadecanoyl-[acyl-carrier protein]. 3-Oxostearoyl-[acp] + NADPH + H+ <=> (3R)-3-Hydroxyoctadecanoyl-[acyl-carrier protein] + NADP+ (R07763, EC 1.1.1.100). Catalysed by 3-oxoacyl-[acyl-carrier protein] reductase: fabG, CF386_11510, CF386_12315.
- (3R)-3-Hydroxyoctadecanoyl-[acyl-carrier protein] => (2E)-Octadecenoyl-[acp]. (3R)-3-Hydroxyoctadecanoyl-[acyl-carrier protein] <=> (2E)-Octadecenoyl-[acp] + H2O (R07764, EC 2.3.1.-, 4.2.1.-). Catalysed by 3-hydroxyacyl-[acyl-carrier-protein] dehydratase: fabZ.

[Modules complete in this genome]
- beta-Oxidation, acyl-CoA synthesis (M00086)
- Fatty acid biosynthesis, initiation (M00082)
- Fatty acid biosynthesis, elongation (M00083)
